GCA_014131695.1 (dienerlab/2026_strain_course): L-isoleucine degradation I
Organism: an organism or community that the file does not name
3 reactions and 1 gene.

- 2-Oxoglutarate + L-Leucine <-> L-Glutamate + 4MOP in the cytosol. L-Leucine:2-oxoglutarate aminotransferase (EC 2.6.1.42), encoded by CP036346_1_1591.
- 2-Oxoglutarate + L-Valine <-> L-Glutamate + 3-Methyl-2-oxobutanoate in the cytosol. L-Valine:2-oxoglutarate aminotransferase (EC 2.6.1.42), encoded by CP036346_1_1591.
- 2-Oxoglutarate + L-Isoleucine <-> L-Glutamate + 3MOP in the cytosol. L-Isoleucine:2-oxoglutarate aminotransferase (EC 2.6.1.42), encoded by CP036346_1_1591.